Pathway: Nucleotide metabolism - Mariniblastus fucicola
KEGG pathway mff01232
Organism: Mariniblastus fucicola (Prokaryotes > Bacteria > Planctomycetota > Mariniblastus)
Projected from a reference pathway through KEGG orthologs, so not all of it need apply to this organism.
Class: Pathway map

## Deoxyribonucleotide biosynthesis, ADP/GDP/CDP/UDP => dATP/dGTP/dCTP/dUTP (module M00053, complete in this genome)
Step 1: ADP => dADP. dADP + Thioredoxin disulfide + H2O <=> Thioredoxin + ADP (R02017, EC 1.17.4.1). Catalysed by ribonucleoside-diphosphate reductase alpha chain: nrdA (MFFC18_38990); ribonucleoside-diphosphate reductase beta chain: nrdB (MFFC18_39000).
Step 2: dADP <=> dATP. ATP + dADP <=> ADP + dATP (R01137, EC 2.7.4.6). Catalysed by nucleoside-diphosphate kinase: ndk (MFFC18_36050).
Step 3: New starting compound: GDP => dGDP. dGDP + Thioredoxin disulfide + H2O <=> GDP + Thioredoxin (R02019, EC 1.17.4.1). Catalysed by ribonucleoside-diphosphate reductase alpha chain: nrdA; ribonucleoside-diphosphate reductase beta chain: nrdB.
Step 4: dGDP <=> dGTP. ATP + dGDP <=> ADP + dGTP (R01857, EC 2.7.4.6). Catalysed by nucleoside-diphosphate kinase: ndk.
Step 5: New starting compound: CDP => dCDP. dCDP + Thioredoxin disulfide + H2O <=> Thioredoxin + CDP (R02024, EC 1.17.4.1). Catalysed by ribonucleoside-diphosphate reductase alpha chain: nrdA; ribonucleoside-diphosphate reductase beta chain: nrdB.
Step 6: dCDP <=> dCTP. ATP + dCDP <=> ADP + dCTP (R02326, EC 2.7.4.6). Catalysed by nucleoside-diphosphate kinase: ndk.
Step 7: New starting compound: UDP <=> dUDP. dUDP + Thioredoxin disulfide + H2O <=> Thioredoxin + UDP (R02018, EC 1.17.4.1). Catalysed by ribonucleoside-diphosphate reductase alpha chain: nrdA; ribonucleoside-diphosphate reductase beta chain: nrdB.
Step 8: dUDP <=> dUTP. ATP + dUDP <=> ADP + dUTP (R02331, EC 2.7.4.6). Catalysed by nucleoside-diphosphate kinase: ndk.

## Guanine ribonucleotide biosynthesis, IMP => GDP,GTP (module M00050, complete in this genome)
Step 1: IMP => Xanthosine 5'-phosphate. IMP + NAD+ + H2O <=> Xanthosine 5'-phosphate + NADH + H+ (R01130, EC 1.1.1.205). Catalysed by IMP dehydrogenase: guaB (MFFC18_34650).
Step 2: Xanthosine 5'-phosphate => GMP. ATP + Xanthosine 5'-phosphate + Ammonia <=> AMP + Diphosphate + GMP (R01230, EC 6.3.5.2). Catalysed by GMP synthase (glutamine-hydrolysing): guaA (MFFC18_25030). Alternatively: ATP + Xanthosine 5'-phosphate + L-Glutamine + H2O <=> AMP + Diphosphate + GMP + L-Glutamate (R01231, EC 6.3.5.2). Catalysed by GMP synthase (glutamine-hydrolysing): guaA.
Step 3: GMP <=> GDP. ATP + GMP <=> ADP + GDP (R00332, EC 2.7.4.8). Catalysed by guanylate kinase: gmk (MFFC18_43800).
Step 4: GDP <=> GTP. ATP + GDP <=> ADP + GTP (R00330, EC 2.7.4.6). Catalysed by nucleoside-diphosphate kinase: ndk.

## Pyrimidine ribonucleotide biosynthesis, UMP => UDP/UTP,CDP/CTP (module M00052, complete in this genome)
Step 1: UMP <=> UDP. ATP + UMP <=> ADP + UDP (R00158, EC 2.7.4.14, 2.7.4.22). Catalysed by uridylate kinase: pyrH (MFFC18_26870); UMP-CMP kinase: adk_3 (MFFC18_42760).
Step 2: UDP <=> UTP. ATP + UDP <=> ADP + UTP (R00156, EC 2.7.4.6). Catalysed by nucleoside-diphosphate kinase: ndk.
Step 3: UTP => CTP. ATP + UTP + Ammonia <=> ADP + Orthophosphate + CTP (R00571, EC 6.3.4.2). Catalysed by CTP synthase: pyrG (MFFC18_04770). Alternatively: ATP + UTP + L-Glutamine + H2O <=> ADP + Orthophosphate + CTP + L-Glutamate (R00573, EC 6.3.4.2). Catalysed by CTP synthase: pyrG.
Step 4: CTP <=> CDP. ATP + CDP <=> ADP + CTP (R00570, EC 2.7.4.6). Catalysed by nucleoside-diphosphate kinase: ndk.

## Adenine ribonucleotide biosynthesis, IMP => ADP,ATP (module M00049, complete in this genome)
Step 1: IMP => N6-(1,2-Dicarboxyethyl)-AMP. GTP + IMP + L-Aspartate <=> GDP + Orthophosphate + N6-(1,2-Dicarboxyethyl)-AMP (R01135, EC 6.3.4.4). Catalysed by adenylosuccinate synthase: purA (MFFC18_15180).
Step 2: N6-(1,2-Dicarboxyethyl)-AMP => AMP. N6-(1,2-Dicarboxyethyl)-AMP <=> Fumarate + AMP (R01083, EC 4.3.2.2). Catalysed by adenylosuccinate lyase: purB (MFFC18_24340).
Step 3: AMP <=> ADP. ATP + AMP <=> 2 ADP (R00127, EC 2.7.4.3). Catalysed by adenylate kinase: adk_1 (MFFC18_05160), adk_2 (MFFC18_20400).
Step 4: ADP <=> ATP. ATP + NDP <=> ADP + Nucleoside triphosphate (R00331, EC 2.7.4.6). Catalysed by nucleoside-diphosphate kinase: ndk.

## Pyrimidine deoxyribonucleotide biosynthesis, UDP => dTTP (module M00938, partly present)
Step 1: UDP <=> dUDP. Reaction R02018 (nrdA, nrdB), as in step 7 of module M00053.
Step 2: dUDP <=> dUTP. Reaction R02331 (ndk), as in step 8 of module M00053.
Step 3: dUTP => dUMP. Reaction R02100. No gene is listed for this step.
Step 4: dUMP => dTMP. dUMP + 5,10-Methylenetetrahydrofolate <=> Dihydrofolate + dTMP (R02101, EC 2.1.1.45). Catalysed by thymidylate synthase: thyA2 (MFFC18_04400).
Step 5: dTMP => dTDP. ATP + dTMP <=> ADP + dTDP (R02094, EC 2.7.4.9). Catalysed by dTMP kinase: tmk (MFFC18_10630).
Step 6: dTDP <=> dTTP. ATP + dTDP <=> ADP + dTTP (R02093, EC 2.7.4.6). Catalysed by nucleoside-diphosphate kinase: ndk.

## Adenine ribonucleotide degradation, AMP => Urate (module M00958, partly present)
Step 1: AMP => IMP. Reaction R00181. No gene is listed for this step.
Step 2: IMP => Inosine. IMP + H2O <=> Inosine + Orthophosphate (R01126, EC 3.1.3.5). Catalysed by 5'/3'-nucleotidase: surE_1 (MFFC18_01270), surE_2 (MFFC18_26200).
Step 3: From the substrate of step 1: AMP => Adenosine. AMP + H2O <=> Adenosine + Orthophosphate (R00183, EC 3.1.3.5). Catalysed by 5'/3'-nucleotidase: surE_1, surE_2.
Step 4: Adenosine => Inosine. Reaction R01560. No gene is listed for this step.
Step 5: Inosine <=> Hypoxanthine. Inosine + Orthophosphate <=> Hypoxanthine + alpha-D-Ribose 1-phosphate (R01863, EC 2.4.2.1). Catalysed by purine-nucleoside phosphorylase: punA_1 (MFFC18_39090), punA_2 (MFFC18_39100).
Step 6: Hypoxanthine => Xanthine. Hypoxanthine + NAD+ + H2O <=> Xanthine + NADH + H+ (R01768, EC 1.17.1.4). Catalysed by xanthine dehydrogenase small subunit: mop (MFFC18_06150); xanthine dehydrogenase large subunit: pucD (MFFC18_06140).
Step 7: Xanthine => Urate. Xanthine + NAD+ + H2O <=> Urate + NADH + H+ (R02103, EC 1.17.1.4). Catalysed by xanthine dehydrogenase small subunit: mop; xanthine dehydrogenase large subunit: pucD.

## Guanine ribonucleotide degradation, GMP => Urate (module M00959, partly present)
Step 1: GMP => Guanosine. GMP + H2O <=> Guanosine + Orthophosphate (R01227, EC 3.1.3.5). Catalysed by 5'/3'-nucleotidase: surE_1, surE_2.
Step 2: Guanosine <=> Guanine. Guanosine + Orthophosphate <=> Guanine + alpha-D-Ribose 1-phosphate (R02147, EC 2.4.2.1). Catalysed by purine-nucleoside phosphorylase: punA_1, punA_2.
Step 3: Guanine => Xanthine. Reaction R01676. No gene is listed for this step.
Step 4: Xanthine => Urate. Reaction R02103 (mop, pucD), as in step 7 of module M00958.

## Further reactions
  AMP => Adenine. AMP + H2O <=> Adenine + D-Ribose 5-phosphate (R00182, EC 3.2.2.4). Catalysed by AMP nucleosidase: amn (MFFC18_32170).
  Adenine <=> AMP. AMP + Diphosphate <=> Adenine + 5-Phospho-alpha-D-ribose 1-diphosphate (R00190, EC 2.4.2.7). Catalysed by adenine phosphoribosyltransferase: apt (MFFC18_07590).
  Adenine => Hypoxanthine. Adenine + H2O <=> Hypoxanthine + Ammonia (R01244, EC 3.5.4.2). Catalysed by adenine deaminase: adeC (MFFC18_06120).
  Hypoxanthine => IMP. IMP + Diphosphate <=> Hypoxanthine + 5-Phospho-alpha-D-ribose 1-diphosphate (R01132, EC 2.4.2.8). Catalysed by hypoxanthine phosphoribosyltransferase: hpt (MFFC18_04320).
  dGTP => Deoxyguanosine. dGTP + H2O <=> Deoxyguanosine + Triphosphate (R01856, EC 3.1.5.1). Catalysed by dGTPase: dgt (MFFC18_46670).
  dGMP => Deoxyguanosine. dGMP + H2O <=> Deoxyguanosine + Orthophosphate (R01968, EC 3.1.3.5). Catalysed by 5'/3'-nucleotidase: surE_1, surE_2.
  Deoxyguanosine <=> Guanine. Deoxyguanosine + Orthophosphate <=> Guanine + 2-Deoxy-D-ribose 1-phosphate (R01969, EC 2.4.2.1). Catalysed by purine-nucleoside phosphorylase: punA_1, punA_2.
  Guanine => GMP. GMP + Diphosphate <=> Guanine + 5-Phospho-alpha-D-ribose 1-diphosphate (R01229, EC 2.4.2.8). Catalysed by hypoxanthine phosphoribosyltransferase: hpt.
  dGMP <=> dGDP. ATP + dGMP <=> ADP + dGDP (R02090, EC 2.7.4.8). Catalysed by guanylate kinase: gmk.
  Uracil => UMP. UMP + Diphosphate <=> Uracil + 5-Phospho-alpha-D-ribose 1-diphosphate (R00966, EC 2.4.2.9). Catalysed by uracil phosphoribosyltransferase: upp (MFFC18_21790).
  UMP => Uridine. UMP + H2O <=> Uridine + Orthophosphate (R00963, EC 3.1.3.5). Catalysed by 5'/3'-nucleotidase: surE_1, surE_2.
  Uridine => UMP. ATP + Uridine <=> ADP + UMP (R00964, EC 2.7.1.48). Catalysed by uridine kinase: udk (MFFC18_17120).
  Uridine => UMP. GTP + Uridine <=> GDP + UMP (R00968, EC 2.7.1.48). Catalysed by uridine kinase: udk.
  Uridine <=> Uracil. Uridine + Orthophosphate <=> Uracil + alpha-D-Ribose 1-phosphate (R01876, EC 2.4.2.2). Catalysed by pyrimidine-nucleoside phosphorylase: pdp (MFFC18_06840).
  CMP => Cytidine. CMP + H2O <=> Cytidine + Orthophosphate (R00511, EC 3.1.3.5). Catalysed by 5'/3'-nucleotidase: surE_1, surE_2.
  Cytidine => CMP. ATP + Cytidine <=> ADP + CMP (R00513, EC 2.7.1.48). Catalysed by uridine kinase: udk.
  CMP <=> CDP. ATP + CMP <=> ADP + CDP (R00512, EC 2.7.4.14, 2.7.4.25). Catalysed by CMP/dCMP kinase: cmk (MFFC18_11660); UMP-CMP kinase: adk_3.
  Cytidine => CMP. GTP + Cytidine <=> GDP + CMP (R00517, EC 2.7.1.48). Catalysed by uridine kinase: udk.
  Cytidine => Uridine. Cytidine + H2O <=> Uridine + Ammonia (R01878, EC 3.5.4.5). Catalysed by cytidine deaminase: cdd (MFFC18_27020).
  Cytidine <=> Cytosine. Cytidine + Orthophosphate <=> Cytosine + alpha-D-Ribose 1-phosphate (R02296, EC 2.4.2.2). Catalysed by pyrimidine-nucleoside phosphorylase: pdp.
  dUMP => dUDP. ATP + dUMP <=> ADP + dUDP (R02098, EC 2.7.4.9). Catalysed by dTMP kinase: tmk.
  dUMP => Deoxyuridine. dUMP + H2O <=> Deoxyuridine + Orthophosphate (R02102, EC 3.1.3.5). Catalysed by 5'/3'-nucleotidase: surE_1, surE_2.
  Deoxyuridine => dUMP. ATP + Deoxyuridine <=> ADP + dUMP (R02099, EC 2.7.1.21). Catalysed by thymidine kinase: tdk (MFFC18_11420).
  dCMP => Deoxycytidine. dCMP + H2O <=> Deoxycytidine + Orthophosphate (R01664, EC 3.1.3.5). Catalysed by 5'/3'-nucleotidase: surE_1, surE_2.
  dCMP <=> dCDP. ATP + dCMP <=> ADP + dCDP (R01665, EC 2.7.4.14, 2.7.4.25). Catalysed by CMP/dCMP kinase: cmk; UMP-CMP kinase: adk_3.
  Deoxycytidine => Deoxyuridine. Deoxycytidine + H2O <=> Deoxyuridine + Ammonia (R02485, EC 3.5.4.5). Catalysed by cytidine deaminase: cdd.
  dCTP => dUTP. dCTP + H2O <=> dUTP + Ammonia (R02325, EC 3.5.4.13). Catalysed by dCTP deaminase: dcd (MFFC18_34490).
  dTMP => Thymidine. dTMP + H2O <=> Thymidine + Orthophosphate (R01569, EC 3.1.3.5). Catalysed by 5'/3'-nucleotidase: surE_1, surE_2.
  Thymidine => dTMP. ATP + Thymidine <=> ADP + dTMP (R01567, EC 2.7.1.21). Catalysed by thymidine kinase: tdk.
  Thymidine <=> Thymine. Thymidine + Orthophosphate <=> Thymine + 2-Deoxy-D-ribose 1-phosphate (R01570, EC 2.4.2.2). Catalysed by pyrimidine-nucleoside phosphorylase: pdp.
  dTTP => dTMP. dTTP + H2O <=> dTMP + Diphosphate (R11323, EC 3.6.1.-). Catalysed by nucleoside triphosphate pyrophosphatase: yhdE (MFFC18_10230).
  Adenosine <=> Adenine. Adenosine + Orthophosphate <=> Adenine + alpha-D-Ribose 1-phosphate (R01561, EC 2.4.2.1). Catalysed by purine-nucleoside phosphorylase: punA_1, punA_2.
  Xanthine => Xanthosine 5'-phosphate. Xanthosine 5'-phosphate + Diphosphate <=> Xanthine + 5-Phospho-alpha-D-ribose 1-diphosphate (R02142, EC 2.4.2.8). Catalysed by hypoxanthine phosphoribosyltransferase: hpt.
  Xanthosine 5'-phosphate => Xanthosine. Xanthosine 5'-phosphate + H2O <=> Xanthosine + Orthophosphate (R02719, EC 3.1.3.5). Catalysed by 5'/3'-nucleotidase: surE_1, surE_2.
  Xanthosine <=> Xanthine. Xanthosine + Orthophosphate <=> Xanthine + alpha-D-Ribose 1-phosphate (R02297, EC 2.4.2.1). Catalysed by purine-nucleoside phosphorylase: punA_1, punA_2.
  UTP => UMP. UTP + H2O <=> UMP + Diphosphate (R00662, EC 3.6.1.-). Catalysed by nucleoside triphosphate pyrophosphatase: yhdE.
  CTP => CMP. CTP + H2O <=> CMP + Diphosphate (R00515, EC 3.6.1.-). Catalysed by nucleoside triphosphate pyrophosphatase: yhdE.
  XTP => Xanthosine 5'-phosphate. XTP + H2O <=> Xanthosine 5'-phosphate + Diphosphate (R02720, EC 3.6.1.66). Catalysed by XTP/dITP diphosphohydrolase: MFFC18_17910.
  dIDP <=> dITP. ATP + dIDP <=> ADP + dITP (R03530, EC 2.7.4.6). Catalysed by nucleoside-diphosphate kinase: ndk.
  dITP => 2'-Deoxyinosine 5'-phosphate. dITP + H2O <=> 2'-Deoxyinosine 5'-phosphate + Diphosphate (R03531, EC 3.6.1.66). Catalysed by XTP/dITP diphosphohydrolase: MFFC18_17910.
  2'-Deoxyinosine 5'-phosphate => Deoxyinosine. 2'-Deoxyinosine 5'-phosphate + H2O <=> Deoxyinosine + Orthophosphate (R12958, EC 3.1.3.5). Catalysed by 5'/3'-nucleotidase: surE_1, surE_2.
  Deoxyinosine <=> Hypoxanthine. Deoxyinosine + Orthophosphate <=> Hypoxanthine + 2-Deoxy-D-ribose 1-phosphate (R02748, EC 2.4.2.1). Catalysed by purine-nucleoside phosphorylase: punA_1, punA_2.
  XTP => XDP. XTP + H2O <=> XDP + Orthophosphate (R12589, EC 3.6.1.73). Catalysed by inosine/xanthosine triphosphatase: MFFC18_00460.
  ITP => IDP. ITP + H2O <=> IDP + Orthophosphate (R00719, EC 3.6.1.73). Catalysed by inosine/xanthosine triphosphatase: MFFC18_00460.
  IDP <=> ITP. ATP + IDP <=> ADP + ITP (R00722, EC 2.7.4.6). Catalysed by nucleoside-diphosphate kinase: ndk.
  dAMP <=> dADP. ATP + dAMP <=> ADP + dADP (R01547, EC 2.7.4.3). Catalysed by adenylate kinase: adk_1, adk_2.
  dAMP => Deoxyadenosine. dAMP + H2O <=> Deoxyadenosine + Orthophosphate (R02088, EC 3.1.3.5). Catalysed by 5'/3'-nucleotidase: surE_1, surE_2.
  Deoxyadenosine <=> Adenine. Deoxyadenosine + Orthophosphate <=> Adenine + 2-Deoxy-D-ribose 1-phosphate (R02557, EC 2.4.2.1). Catalysed by purine-nucleoside phosphorylase: punA_1, punA_2.

## Modules complete in this genome
  Adenine ribonucleotide biosynthesis, IMP => ADP,ATP (M00049)
  Guanine ribonucleotide biosynthesis, IMP => GDP,GTP (M00050)
  Pyrimidine ribonucleotide biosynthesis, UMP => UDP/UTP,CDP/CTP (M00052)
  Deoxyribonucleotide biosynthesis, ADP/GDP/CDP/UDP => dATP/dGTP/dCTP/dUTP (M00053)
